One subsystem of 1457233.0 (lanl/friendlyNets), a genome-scale metabolic model of Mucilaginibacter auburnensis: 12 reactions and 8 genes.
The model file names no subsystems; reactions are grouped by the subsystem or pathway that their identifiers have in BiGG, VMH, KEGG or MetaCyc, so a group may be only a fragment of its pathway.

reaction | equation | compartment | EC | gene rule | PMID
L-aspartate-4-semialdehyde hydro-lyase [adding pyruvate and cyclizing; (2S,4S)-4-hydroxy-2,3,4,5-tetrahydrodipicolinate-forming] | Pyruvate + L-Aspartate4-semialdehyde <=> (2S,4S)-4-Hydroxy-2,3,4,5-tetrahydrodipicolinate + H2O + H+ | cytosol | 4.3.3.7 | WP_100342616.1 | -
2,3,4,5-tetrahydrodipicolinate:NADP+ 4-oxidoreductase | H2O + NADP + tetrahydrodipicolinate <=> NADPH + H+ + (2S,4S)-4-Hydroxy-2,3,4,5-tetrahydrodipicolinate | cytosol | - | WP_100340389.1 | -
2,3,4,5-tetrahydrodipicolinate:NAD+ 4-oxidoreductase | H2O + NAD + tetrahydrodipicolinate <=> NADH + H+ + (2S,4S)-4-Hydroxy-2,3,4,5-tetrahydrodipicolinate | cytosol | 1.17.1.8 | WP_100340389.1 | -
rxn03012 | L-2-Amino-6-oxopimelate => H2O + H+ + tetrahydrodipicolinate | cytosol | 3.5.99.- | - | -
Succinyl-CoA:2,3,4,5-tetrahydropyridine-2,6-dicarboxylate N-succinyltransferase | tetrahydrodipicolinate + H2O + Succinyl-CoA => N-Succinyl-L-2-amino-6-oxopimelate + CoA | cytosol | 2.3.1.117 | WP_100342363.1 | -
N-Succinyl-L-2,6-diaminoheptanedioate:2-oxoglutarate amino-transferase | L-Glutamate + N-Succinyl-L-2-amino-6-oxopimelate => N-Succinyl-L-2,6-diaminopimelate + 2-Oxoglutarate | cytosol | 2.6.1.17 | - | -
N-Succinyl-LL-2,6-diaminoheptanedioate amidohydrolase | H2O + N-Succinyl-L-2,6-diaminopimelate => Succinate + LL-2,6-Diaminopimelate | cytosol | 3.5.1.18 | - | -
LL-2,6-Diaminoheptanedioate 2-epimerase | LL-2,6-Diaminopimelate <=> meso-2,6-Diaminopimelate | cytosol | 5.1.1.7 | WP_100340488.1 | -
UDP-N-acetylmuramoyl-L-alanyl-D-glutamate:(L)-meso-2,6-diaminoheptanedioate gamma-ligase (ADP-forming) | UDP-N-acetylmuramoyl-L-alanyl-D-glutamate + ATP + meso-2,6-Diaminopimelate => ADP + Phosphate + H+ + UDP-N-acetylmuramoyl-L-alanyl-D-gamma-glutamyl-meso-2-6-diaminopimelate | cytosol | 6.3.2.13 | WP_100342627.1 | -
UDP-N-acetylmuramoyl-L-alanyl-D-glutamyl-meso-2,6-diaminoheptanedioate:D-alanyl-D-alanine ligase(ADP-forming) | ATP + Ala-Ala + UDP-N-acetylmuramoyl-L-alanyl-D-gamma-glutamyl-meso-2-6-diaminopimelate => ADP + Phosphate + H+ + UDP-N-acetylmuramoyl-L-alanyl-D-glutamyl-6-carboxy-L-lysyl-D-alanyl- D-alanine | cytosol | 6.3.2.10, 6.3.2.15 | WP_100340860.1 or WP_100339701.1 | -
meso-2,6-diaminoheptanedioate carboxy-lyase (L-lysine-forming) | H+ + meso-2,6-Diaminopimelate => L-Lysine + CO2 | cytosol | 4.1.1.20 | WP_100340782.1 | -
2,3,4,5-Tetrahydrodipicolinate:NADP+ oxidoreductase | NADP + tetrahydrodipicolinate <=> NADPH + H+ + Dihydrodipicolinate | cytosol | 1.3.1.26 | WP_100340389.1 | -

Subsystem: Lysine biosynthesis